One subsystem of allWorkspace (diCenzo-Lab/011_2023_Soybean_FBA), a genome-scale metabolic model of an organism or community that the file does not name: 6 reactions and 8 genes.
The model file names no subsystems; reactions are grouped by the subsystem or pathway that their identifiers have in BiGG, VMH, KEGG or MetaCyc, so a group may be only a fragment of its pathway.

1. Bacteroid_3HPPD
   Bacteroid_MNXM872 + Bacteroid_MNXM8 <=> Bacteroid_MNXM10 + Bacteroid_MNXM1 + Bacteroid_MNXM244  (cytosol)

2. Bacteroid_HSCH
   Bacteroid_MNXM12 + 2 Bacteroid_MNXM1 + Bacteroid_MNXM872 <=> Bacteroid_MNXM1263 + Bacteroid_MNXM2  (cytosol)

3. Bacteroid_PRPNCOAHYD
   Bacteroid_MNXM1263 <=> Bacteroid_MNXM2 + Bacteroid_MNXM650  (cytosol)
   Genes: Bacteroid_blr1160

4. Bacteroid_COAT1
   Bacteroid_MNXM154 + Bacteroid_MNXM21 <=> Bacteroid_MNXM133 + Bacteroid_MNXM26  (cytosol)
   Genes: Bacteroid_bll3461

5. Bacteroid_ACCOACr
   Bacteroid_MNXM21 + Bacteroid_MNXM3 + Bacteroid_MNXM60 => Bacteroid_MNXM1 + Bacteroid_MNXM40 + Bacteroid_MNXM7 + Bacteroid_MNXM9  (cytosol)
   Genes: Bacteroid_blr0191 and Bacteroid_blr0747 and (Bacteroid_bll3638) and (Bacteroid_bll3639)

6. Bacteroid_SUCOAS
   Bacteroid_MNXM7 + Bacteroid_MNXM92 + Bacteroid_MNXM9 => Bacteroid_MNXM12 + Bacteroid_MNXM25 + Bacteroid_MNXM3  (cytosol)
   Genes: Bacteroid_bll0453 and Bacteroid_bll0455

Subsystem: bja00640